Cardiolipin Biosynthesis CL(18:1(9Z)/18:1(11Z)/18:3(9Z,12Z,15Z)/20:4(8Z,11Z,14Z,17Z)) (SMP0084844, PW085862)

Organism: Caenorhabditis elegans
Category: Metabolite Pathway / Metabolic

Summary
Cardiolipin (CL) is an important component of the inner mitochondrial membrane where it constitutes about 20% of the total lipid composition. It is essential for the optimal function of numerous enzymes that are involved in mitochondrial energy metabolism (Wikipedia). Cardiolipin biosynthesis occurs mainly in the mitochondria, but there also exists an alternative synthesis route for CDP-diacylglycerol that takes place in the endoplasmic reticulum. This second route may supplement this pathway. All membrane-localized enzymes are coloured dark green in the image. First, dihydroxyacetone phosphate (or glycerone phosphate) from glycolysis is used by the cytosolic enzyme glycerol-3-phosphate dehydrogenase [NAD(+)] to synthesize sn-glycerol 3-phosphate. Second, the mitochondrial outer membrane enzyme glycerol-3-phosphate acyltransferase esterifies an acyl-group to the sn-1 position of sn-glycerol 3-phosphate to form 1-acyl-sn-glycerol 3-phosphate (lysophosphatidic acid or LPA). Third, the enzyme 1-acyl-sn-glycerol-3-phosphate acyltransferase converts LPA into phosphatidic acid (PA or 1,2-diacyl-sn-glycerol 3-phosphate) by esterifying an acyl-group to the sn-2 position of the glycerol backbone. PA is then transferred to the inner mitochondrial membrane to continue cardiolipin synthesis. Fourth, magnesium-dependent phosphatidate cytidylyltransferase catalyzes the conversion of PA into CDP-diacylglycerol. Fifth, CDP-diacylglycerol--glycerol-3-phosphate 3-phosphatidyltransferase synthesizes phosphatidylglycerophosphate (PGP). Sixth, phosphatidylglycerophosphatase and protein-tyrosine phosphatase dephosphorylates PGP to form phosphatidylglycerol (PG). Last, cardiolipin synthase catalyzes the synthesis of cardiolipin by transferring a phosphatidyl group from a second CDP-diacylglycerol to PG.

Proteins
Probable glycerol-3-phosphate dehydrogenase 2 (gpdh-2, P34517); Probable cardiolipin synthase (CMP-forming) (crls-1, O01916); Uncharacterized protein (F13D11.3, Q19388); CDP-diacylglycerol--glycerol-3-phosphate 3-phosphatidyltransferase (pgs-1, Q9BL79); Phosphatidate cytidylyltransferase (cdgs-1, P53439); Putative 1-acyl-sn-glycerol-3-phosphate acyltransferase acl-1 (acl-1, Q93841); Probable glycerol-3-phosphate acyltransferase, mitochondrial (acl-6, Q22949)

Metabolites
CDP-DG(18:1(9Z)/18:1(11Z)); CDP-DG(18:3(9Z,12Z,15Z)/20:4(8Z,11Z,14Z,17Z)); CL(18:1(9Z)/18:1(11Z)/18:3(9Z,12Z,15Z)/20:4(8Z,11Z,14Z,17Z)); Coenzyme A; Cytidine monophosphate; Cytidine triphosphate; Dihydroxyacetone phosphate; Glycerol 3-phosphate; Hydrogen Ion; LPA(18:1(9Z)/0:0); NAD; NADH; Oleoyl-CoA; PA(18:1(9Z)/18:1(11Z)); PG(18:1(9Z)/18:1(11Z)); PGP(18:1(9Z)/18:1(11Z)); Phosphate; Pyrophosphate; Water; cis-Vaccenoyl-CoA

Reactions and transport
1. NADH + Dihydroxyacetone phosphate + Hydrogen Ion => NAD + Glycerol 3-phosphate; catalysed by Glycerol-3-phosphate dehydrogenase [NAD(+)], cytoplasmic (gpdh-2)
2. Oleoyl-CoA + Glycerol 3-phosphate => Coenzyme A + LPA(18:1(9Z)/0:0); catalysed by Probable glycerol-3-phosphate acyltransferase, mitochondrial (acl-6)
3. LPA(18:1(9Z)/0:0) + cis-Vaccenoyl-CoA => Coenzyme A + PA(18:1(9Z)/18:1(11Z)); catalysed by Putative 1-acyl-sn-glycerol-3-phosphate acyltransferase acl-1 (acl-1)
4. Transport: PA(18:1(9Z)/18:1(11Z)) [Mitochondrial Outer Membrane] => PA(18:1(9Z)/18:1(11Z)) [Mitochondrial Inner Membrane]
5. Cytidine triphosphate + PA(18:1(9Z)/18:1(11Z)) => CDP-DG(18:1(9Z)/18:1(11Z)) + Pyrophosphate; catalysed by Phosphatidate cytidylyltransferase (cdgs-1); EC 2.7.7.41
6. CDP-DG(18:1(9Z)/18:1(11Z)) + Glycerol 3-phosphate => Cytidine monophosphate + PGP(18:1(9Z)/18:1(11Z)); catalysed by CDP-diacylglycerol--glycerol-3-phosphate 3-phosphatidyltransferase (pgs-1); EC 2.7.8.5
7. Water + PGP(18:1(9Z)/18:1(11Z)) => PG(18:1(9Z)/18:1(11Z)) + Phosphate; catalysed by Uncharacterized protein (F13D11.3)
8. CDP-DG(18:3(9Z,12Z,15Z)/20:4(8Z,11Z,14Z,17Z)) + PG(18:1(9Z)/18:1(11Z)) => Cytidine monophosphate + CL(18:1(9Z)/18:1(11Z)/18:3(9Z,12Z,15Z)/20:4(8Z,11Z,14Z,17Z)); catalysed by Probable cardiolipin synthase (CMP-forming) (crls-1)

Linked pathways
Glycolysis via Dihydroxyacetone phosphate

References
PMID 22409430, PMID 28978773, PMID 26121959, PMID 7906398, PMID 9851916, PMID 24449268